# Pantothenate and CoA biosynthesis - Paraburkholderia phytofirmans OLGA172
KEGG pathway buz00770
Organism: Paraburkholderia phytofirmans OLGA172 (Prokaryotes > Bacteria > Betaproteobacteria > Paraburkholderia)
Genes are placed on KEGG's reference pathway by orthology. The organism may not use every step.
Class: Metabolism > Metabolism of cofactors and vitamins

## Pantothenate biosynthesis, valine/L-aspartate => pantothenate (module M00119, complete in this genome)
1) L-Valine <=> 3-Methyl-2-oxobutanoic acid. L-Valine + 2-Oxoglutarate <=> 3-Methyl-2-oxobutanoic acid + L-Glutamate (R01214, EC 2.6.1.42). Catalysed by branched-chain amino acid aminotransferase: AYM40_17055.
2) 3-Methyl-2-oxobutanoic acid => 2-Dehydropantoate. 5,10-Methylenetetrahydrofolate + 3-Methyl-2-oxobutanoic acid + H2O <=> Tetrahydrofolate + 2-Dehydropantoate (R01226, EC 2.1.2.11). Catalysed by 3-methyl-2-oxobutanoate hydroxymethyltransferase: panB (AYM40_02480).
3) 2-Dehydropantoate <=> (R)-Pantoate. (R)-Pantoate + NADP+ <=> 2-Dehydropantoate + NADPH + H+ (R02472, EC 1.1.1.169). Catalysed by 2-dehydropantoate 2-reductase: AYM40_31680, AYM40_32070, AYM40_27230, AYM40_32260.
4) New starting compound: L-Aspartate => beta-Alanine. L-Aspartate <=> beta-Alanine + CO2 (R00489, EC 4.1.1.11). Catalysed by aspartate 1-decarboxylase: AYM40_03820.
5) (R)-Pantoate + beta-Alanine => Pantothenate. ATP + (R)-Pantoate + beta-Alanine <=> AMP + Diphosphate + Pantothenate (R02473, EC 6.3.2.1). Catalysed by pantoate--beta-alanine ligase: AYM40_03825.

## Coenzyme A biosynthesis, pantothenate => CoA (module M00120, complete in this genome)
1) Pantothenate => D-4'-Phosphopantothenate. ATP + Pantothenate <=> ADP + D-4'-Phosphopantothenate (R03018, EC 2.7.1.33). Catalysed by type III pantothenate kinase: AYM40_01150.
2) D-4'-Phosphopantothenate => (R)-4'-Phosphopantothenoyl-L-cysteine. CTP + D-4'-Phosphopantothenate + L-Cysteine <=> CMP + Diphosphate + (R)-4'-Phosphopantothenoyl-L-cysteine (R04231, EC 6.3.2.5). Catalysed by phosphopantothenoylcysteine decarboxylase / phosphopantothenate---cysteine ligase: AYM40_16390.
3) (R)-4'-Phosphopantothenoyl-L-cysteine => Pantetheine 4'-phosphate. (R)-4'-Phosphopantothenoyl-L-cysteine <=> Pantetheine 4'-phosphate + CO2 (R03269, EC 4.1.1.36). Catalysed by phosphopantothenoylcysteine decarboxylase / phosphopantothenate---cysteine ligase: AYM40_16390.
4) Pantetheine 4'-phosphate <=> Dephospho-CoA. ATP + Pantetheine 4'-phosphate <=> Diphosphate + Dephospho-CoA (R03035, EC 2.7.7.3). Catalysed by pantetheine-phosphate adenylyltransferase: AYM40_01610.
5) Dephospho-CoA => CoA. ATP + Dephospho-CoA <=> ADP + CoA (R00130, EC 2.7.1.24). Catalysed by dephospho-CoA kinase: AYM40_18055.

## Pyrimidine degradation, uracil => beta-alanine, thymine => 3-aminoisobutanoate (module M00046, complete in this genome)
1) Uracil <=> 5,6-Dihydrouracil. 5,6-Dihydrouracil + NAD+ <=> Uracil + NADH + H+ (R00977, EC 1.3.1.1). Catalysed by dihydropyrimidine dehydrogenase (NAD+) subunit PreT: AYM40_13815; dihydropyrimidine dehydrogenase (NAD+) subunit PreA: AYM40_13810.
2) 5,6-Dihydrouracil => 3-Ureidopropionate. 5,6-Dihydrouracil + H2O <=> 3-Ureidopropionate (R02269, EC 3.5.2.2). Catalysed by dihydropyrimidinase: AYM40_13800.
3) 3-Ureidopropionate => beta-Alanine. 3-Ureidopropionate + H2O <=> beta-Alanine + CO2 + Ammonia (R00905, EC 3.5.1.6). Catalysed by beta-ureidopropionase / N-carbamoyl-L-amino-acid hydrolase: AYM40_13820.
4) New starting compound: Thymine => (R)-5,6-Dihydrothymine. (R)-5,6-Dihydrothymine + NAD+ <=> Thymine + NADH + H+ (R11026, EC 1.3.1.1). Catalysed by dihydropyrimidine dehydrogenase (NAD+) subunit PreT: AYM40_13815; dihydropyrimidine dehydrogenase (NAD+) subunit PreA: AYM40_13810.
5) (R)-5,6-Dihydrothymine => (R)-3-Ureidoisobutyrate. (R)-5,6-Dihydrothymine + H2O <=> (R)-3-Ureidoisobutyrate (R03055, EC 3.5.2.2). Catalysed by dihydropyrimidinase: AYM40_13800.
6) (R)-3-Ureidoisobutyrate => (R)-3-Amino-2-methylpropanoate. (R)-3-Ureidoisobutyrate + H2O <=> (R)-3-Amino-2-methylpropanoate + CO2 + Ammonia (R04666, EC 3.5.1.6). Catalysed by beta-ureidopropionase / N-carbamoyl-L-amino-acid hydrolase: AYM40_13820.

## Further reactions
  3-Aminopropanal => beta-Alanine. 3-Aminopropanal + NAD+ + H2O <=> beta-Alanine + NADH + H+ (R00904, EC 1.2.1.3). Catalysed by aldehyde dehydrogenase (NAD+): AYM40_04090, AYM40_06095, AYM40_32075, AYM40_33370, AYM40_29080.
  CoA + Apo-[acyl-carrier protein] => Acyl-carrier protein + Adenosine 3',5'-bisphosphate. CoA + Apo-[acyl-carrier protein] <=> Adenosine 3',5'-bisphosphate + Acyl-carrier protein (R01625, EC 2.7.8.7, 2.7.8.-). Catalysed by holo-[acyl-carrier protein] synthase: AYM40_14620; 4'-phosphopantetheinyl transferase: AYM40_33990.
  Pyruvate => (S)-2-Acetolactate. (S)-2-Acetolactate + CO2 <=> 2 Pyruvate (R00226, EC 2.2.1.6). Catalysed by acetolactate synthase I/II/III large subunit: AYM40_34990, AYM40_04545, AYM40_10620, AYM40_19950, AYM40_05115; acetolactate synthase I/III small subunit: AYM40_05120.
  (S)-2-Acetolactate => (R)-2,3-Dihydroxy-3-methylbutanoate. (R)-2,3-Dihydroxy-3-methylbutanoate + NADP+ <=> (S)-2-Acetolactate + NADPH + H+ (R04439, EC 1.1.1.86). Catalysed by ketol-acid reductoisomerase: AYM40_05125.
  (R)-2,3-Dihydroxy-3-methylbutanoate => 3-Methyl-2-oxobutanoic acid. (R)-2,3-Dihydroxy-3-methylbutanoate <=> 3-Methyl-2-oxobutanoic acid + H2O (R04441, EC 4.2.1.9). Catalysed by dihydroxy-acid dehydratase: AYM40_03710.
  Pantetheine => Pantetheine 4'-phosphate. ATP + Pantetheine <=> ADP + Pantetheine 4'-phosphate (R02971, EC 2.7.1.33). Catalysed by type III pantothenate kinase: AYM40_01150.
  N-((R)-Pantothenoyl)-L-cysteine => (R)-4'-Phosphopantothenoyl-L-cysteine. ATP + N-((R)-Pantothenoyl)-L-cysteine <=> ADP + (R)-4'-Phosphopantothenoyl-L-cysteine (R04391, EC 2.7.1.33). Catalysed by type III pantothenate kinase: AYM40_01150.

## Modules complete in this genome
  Valine/isoleucine biosynthesis, pyruvate => valine / 2-oxobutanoate => isoleucine (M00019)
  Pyrimidine degradation, uracil => beta-alanine, thymine => 3-aminoisobutanoate (M00046)
  Pantothenate biosynthesis, valine/L-aspartate => pantothenate (M00119)
  Coenzyme A biosynthesis, pantothenate => CoA (M00120)
